A KEGG organism pathway
Organism: Acinetobacter baumannii AbH12O-A2 (Prokaryotes > Bacteria > other Gammaproteobacteria > Acinetobacter)
Projected from a reference pathway through KEGG orthologs, so not all of it need apply to this organism.

Reaction sequence 1:
1. Pantothenate => D-4'-Phosphopantothenate. ATP + Pantothenate <=> ADP + D-4'-Phosphopantothenate (R03018, EC 2.7.1.33). Catalysed by type III pantothenate kinase: LX00_03695.
2. D-4'-Phosphopantothenate => (R)-4'-Phosphopantothenoyl-L-cysteine. CTP + D-4'-Phosphopantothenate + L-Cysteine <=> CMP + Diphosphate + (R)-4'-Phosphopantothenoyl-L-cysteine (R04231, EC 6.3.2.5). Catalysed by phosphopantothenoylcysteine decarboxylase / phosphopantothenate---cysteine ligase: LX00_15920.
3. (R)-4'-Phosphopantothenoyl-L-cysteine => Pantetheine 4'-phosphate. (R)-4'-Phosphopantothenoyl-L-cysteine <=> Pantetheine 4'-phosphate + CO2 (R03269, EC 4.1.1.36). Catalysed by phosphopantothenoylcysteine decarboxylase / phosphopantothenate---cysteine ligase: LX00_15920.
4. Pantetheine 4'-phosphate <=> Dephospho-CoA. ATP + Pantetheine 4'-phosphate <=> Diphosphate + Dephospho-CoA (R03035, EC 2.7.7.3). Catalysed by pantetheine-phosphate adenylyltransferase: LX00_04225.
5. Dephospho-CoA => CoA. ATP + Dephospho-CoA <=> ADP + CoA (R00130, EC 2.7.1.24). Catalysed by dephospho-CoA kinase: LX00_01720.

Reaction sequence 2 (genes listed for only part of it):
1. L-Valine <=> 3-Methyl-2-oxobutanoic acid. L-Valine + 2-Oxoglutarate <=> 3-Methyl-2-oxobutanoic acid + L-Glutamate (R01214, EC 2.6.1.42). Catalysed by branched-chain amino acid aminotransferase: LX00_15845.
2. 3-Methyl-2-oxobutanoic acid => 2-Dehydropantoate. 5,10-Methylenetetrahydrofolate + 3-Methyl-2-oxobutanoic acid + H2O <=> Tetrahydrofolate + 2-Dehydropantoate (R01226, EC 2.1.2.11). Catalysed by 3-methyl-2-oxobutanoate hydroxymethyltransferase: panB (LX00_02890).
3. 2-Dehydropantoate <=> (R)-Pantoate. Reaction R02472. No gene is listed for this step.
4. New starting compound: L-Aspartate => beta-Alanine. L-Aspartate <=> beta-Alanine + CO2 (R00489, EC 4.1.1.11). Catalysed by aspartate 1-decarboxylase: LX00_03855.
5. (R)-Pantoate + beta-Alanine => Pantothenate. ATP + (R)-Pantoate + beta-Alanine <=> AMP + Diphosphate + Pantothenate (R02473, EC 6.3.2.1). Catalysed by pantoate--beta-alanine ligase: LX00_02895.

Further reactions:
Pantetheine 4'-phosphate <=> Dephospho-CoA. Dephospho-CoA + H2O <=> Pantetheine 4'-phosphate + AMP (R03036, EC 3.6.1.9). Catalysed by nucleoside triphosphate diphosphatase: LX00_02870.
CoA + Apo-[acyl-carrier protein] => Acyl-carrier protein + Adenosine 3',5'-bisphosphate. CoA + Apo-[acyl-carrier protein] <=> Adenosine 3',5'-bisphosphate + Acyl-carrier protein (R01625, EC 2.7.8.-). Catalysed by 4'-phosphopantetheinyl transferase: LX00_00765, LX00_02625.
Pyruvate => (S)-2-Acetolactate. (S)-2-Acetolactate + CO2 <=> 2 Pyruvate (R00226, EC 2.2.1.6). Catalysed by acetolactate synthase I/II/III large subunit: LX00_04815, LX00_09255, LX00_09295, LX00_02700; acetolactate synthase I/III small subunit: LX00_02705.
(S)-2-Acetolactate => (R)-2,3-Dihydroxy-3-methylbutanoate. (R)-2,3-Dihydroxy-3-methylbutanoate + NADP+ <=> (S)-2-Acetolactate + NADPH + H+ (R04439, EC 1.1.1.86). Catalysed by ketol-acid reductoisomerase: LX00_02710.
(R)-2,3-Dihydroxy-3-methylbutanoate => 3-Methyl-2-oxobutanoic acid. (R)-2,3-Dihydroxy-3-methylbutanoate <=> 3-Methyl-2-oxobutanoic acid + H2O (R04441, EC 4.2.1.9). Catalysed by dihydroxy-acid dehydratase: LX00_18625.
Pantetheine => Pantetheine 4'-phosphate. ATP + Pantetheine <=> ADP + Pantetheine 4'-phosphate (R02971, EC 2.7.1.33). Catalysed by type III pantothenate kinase: LX00_03695.
N-((R)-Pantothenoyl)-L-cysteine => (R)-4'-Phosphopantothenoyl-L-cysteine. ATP + N-((R)-Pantothenoyl)-L-cysteine <=> ADP + (R)-4'-Phosphopantothenoyl-L-cysteine (R04391, EC 2.7.1.33). Catalysed by type III pantothenate kinase: LX00_03695.

The pathway described above: Pantothenate and CoA biosynthesis - Acinetobacter baumannii AbH12O-A2
KEGG pathway abk00770
Class: Metabolism > Metabolism of cofactors and vitamins

Modules complete in this genome:
Valine/isoleucine biosynthesis, pyruvate => valine / 2-oxobutanoate => isoleucine (M00019)
Coenzyme A biosynthesis, pantothenate => CoA (M00120)
